One subsystem of blankName (saracardoso/Metabolic_Models), a genome-scale metabolic model of Homo sapiens: 20 reactions and 15 genes.

- H+ + malonyl-CoA + palmitoyl-CoA → 3-oxooctadecanoyl-CoA + CO2 + CoA in the cytosol. MAR02190 (EC 2.3.1.199), encoded by ELOVL5 or ELOVL1 or ELOVL4 or ELOVL3 or ELOVL7 or ELOVL6 or ELOVL2. PMID 16564093, 19505953, 17583696, 12032166, 11567032.
- 3-oxooctadecanoyl-CoA + H+ + NADPH → 3-hydroxyoctadecanoyl-CoA + NADP+ in the cytosol. MAR02191 (EC 1.1.1.330), encoded by HSD17B12. PMID 10479480, 12482854.
- 3-hydroxyoctadecanoyl-CoA → (2E)-octadecenoyl-CoA + H2O in the cytosol. MAR02193 (EC 4.2.1.134), encoded by HACD3 or HIGD2A or HACD1 or HACD4 or HACD2. PMID 16564093, 4379659.
- (2E)-octadecenoyl-CoA + H+ + NADPH → NADP+ + stearoyl-CoA in the cytosol. MAR02194 (EC 1.3.1.93), encoded by TECR or TECRL. PMID 12482854, 10479480.
- H+ + malonyl-CoA + stearoyl-CoA → 3-oxoeicosanoyl-CoA + CO2 + CoA in the cytosol. MAR02201 (EC 2.3.1.199), encoded by ELOVL5 or ELOVL1 or ELOVL4 or ELOVL3 or ELOVL7 or ELOVL6 or ELOVL2. PMID 10479480.
- 3-oxoeicosanoyl-CoA + H+ + NADPH → 3-hydroxyeicosanoyl-CoA + NADP+ in the cytosol. MAR02202 (EC 1.1.1.330), encoded by HSD17B12. PMID 10479480.
- 3-hydroxyeicosanoyl-CoA → (2E)-eicosenoyl-CoA + H2O in the cytosol. MAR02203 (EC 4.2.1.134), encoded by HACD3 or HIGD2A or HACD1 or HACD4 or HACD2. PMID 10479480.
- (2E)-eicosenoyl-CoA + H+ + NADPH → eicosanoyl-CoA + NADP+ in the cytosol. MAR02204 (EC 1.3.1.93), encoded by TECR or TECRL. PMID 10479480.
- eicosanoyl-CoA + H+ + malonyl-CoA → 3-oxodocosanoyl-CoA + CO2 + CoA in the cytosol. MAR02205 (EC 2.3.1.199), encoded by ELOVL5 or ELOVL1 or ELOVL4 or ELOVL3 or ELOVL7 or ELOVL6 or ELOVL2. PMID 10479480, 19826053.
- 3-oxodocosanoyl-CoA + H+ + NADPH → 3-hydroxydocosanoyl-CoA + NADP+ in the cytosol. MAR02208 (EC 1.1.1.330), encoded by HSD17B12. PMID 10479480.
- 3-hydroxydocosanoyl-CoA → (2E)-docosenoyl-CoA + H2O in the cytosol. MAR02209 (EC 4.2.1.134), encoded by HACD3 or HIGD2A or HACD1 or HACD4 or HACD2. PMID 10479480.
- (2E)-docosenoyl-CoA + H+ + NADPH → docosanoyl-CoA + NADP+ in the cytosol. MAR02210 (EC 1.3.1.93), encoded by TECR or TECRL. PMID 10479480.
- docosanoyl-CoA + H+ + malonyl-CoA → 3-oxotetracosanoyl-CoA + CO2 + CoA in the cytosol. MAR02211 (EC 2.3.1.199), encoded by ELOVL5 or ELOVL1 or ELOVL4 or ELOVL3 or ELOVL7 or ELOVL6 or ELOVL2. PMID 10479480.
- 3-oxotetracosanoyl-CoA + H+ + NADPH → 3-hydroxytetracosanoyl-CoA + NADP+ in the cytosol. MAR02212 (EC 1.1.1.330), encoded by HSD17B12. PMID 10479480.
- 3-hydroxytetracosanoyl-CoA → (2E)-tetracosenoyl-CoA + H2O in the cytosol. MAR02213 (EC 4.2.1.134), encoded by HACD3 or HIGD2A or HACD1 or HACD4 or HACD2. PMID 10479480.
- (2E)-tetracosenoyl-CoA + H+ + NADPH → NADP+ + tetracosanoyl-CoA in the cytosol. MAR02214 (EC 1.3.1.93), encoded by TECR or TECRL. PMID 10479480.
- H+ + malonyl-CoA + tetracosanoyl-CoA → 3-oxohexacosanoyl-CoA + CO2 + CoA in the cytosol. MAR02215 (EC 2.3.1.199), encoded by ELOVL5 or ELOVL1 or ELOVL4 or ELOVL3 or ELOVL7 or ELOVL6 or ELOVL2. PMID 18728184, 16036915.
- 3-oxohexacosanoyl-CoA + H+ + NADPH → 3-hydroxyhexacosanoyl-CoA + NADP+ in the cytosol. MAR02217 (EC 1.1.1.330), encoded by HSD17B12.
- 3-hydroxyhexacosanoyl-CoA → (2E)-hexacosenoyl-CoA + H2O in the cytosol. MAR02218 (EC 4.2.1.134), encoded by HACD3 or HIGD2A or HACD1 or HACD4 or HACD2.
- (2E)-hexacosenoyl-CoA + H+ + NADPH → hexacosanoyl-CoA + NADP+ in the cytosol. MAR02219 (EC 1.3.1.93), encoded by TECR or TECRL.

Genes: ELOVL5, ELOVL1, ELOVL4, ELOVL3, ELOVL7, ELOVL6, ELOVL2, HSD17B12, HACD3, HIGD2A, HACD1, HACD4, HACD2, TECR, TECRL

Subsystem: Fatty acid elongation (even-chain)